De Novo Triacylglycerol Biosynthesis TG(20:0/18:1(11Z)/14:1(9Z)) (SMP0019070, PW019945)

Organism: Homo sapiens
Category: Metabolite Pathway / Metabolic

Reactions and transport
1. NADH + Dihydroxyacetone phosphate + Hydrogen Ion => NAD + Glycerol 3-phosphate; enzyme: Glycerol-3-phosphate dehydrogenase [NAD(+)], cytoplasmic (GPD1)
2. Eicosanoyl-CoA + Glycerol 3-phosphate => Coenzyme A + LPA(20:0/0:0); enzyme: Glycerol-3-phosphate acyltransferase 1, mitochondrial (GPAM)
3. LPA(20:0/0:0) + cis-Vaccenoyl-CoA => Coenzyme A + PA(20:0/18:1(11Z)); enzyme: 1-acyl-sn-glycerol-3-phosphate acyltransferase alpha (AGPAT1)
4. PA(20:0/18:1(11Z)) + Water => DG(20:0/18:1(11Z)/0:0) + Phosphate; enzyme: Phosphatidate phosphatase LPIN1 (LPIN1)
5. Myristoleoyl-CoA + DG(20:0/18:1(11Z)/0:0) => Coenzyme A + TG(20:0/18:1(11Z)/14:1(9Z)); enzyme: Diacylglycerol O-acyltransferase 1 (DGAT1)

Linked pathways
Glycolysis via Dihydroxyacetone phosphate

Proteins
Glycerol-3-phosphate acyltransferase 1, mitochondrial (GPAM, Q9HCL2); Glycerol-3-phosphate dehydrogenase [NAD(+)], cytoplasmic (GPD1, P21695); 1-acyl-sn-glycerol-3-phosphate acyltransferase alpha (AGPAT1, Q99943); Diacylglycerol O-acyltransferase 1 (DGAT1, O75907); Phosphatidate phosphatase LPIN1 (LPIN1, Q14693)

Metabolites
Coenzyme A; DG(20:0/18:1(11Z)/0:0); Dihydroxyacetone phosphate; Eicosanoyl-CoA; Glycerol 3-phosphate; Hydrogen Ion; LPA(20:0/0:0); Myristoleoyl-CoA; NAD; NADH; PA(20:0/18:1(11Z)); Phosphate; TG(20:0/18:1(11Z)/14:1(9Z)); Water; cis-Vaccenoyl-CoA

Summary
A triglyceride (TG, triacylglycerol, TAG, or triacylglyceride) is an ester derived from glycerol and three fatty acids. Triglycerides are the main constituents of body fat in humans and other animals, as well as vegetable fat. They are also present in the blood to enable the bidirectional transference of adipose fat and blood glucose from the liver, and are a major component of human skin oils. (Wikipedia) De novo biosynthesis of triglycerides is also known as the phosphatidic acid pathway, and it is mainly associated with the liver and adipose tissue. All membrane-localized enzymes are coloured dark green in the image. First, dihydroxyacetone phosphate (or glycerone phosphate) from glycolysis is used by the cytosolic enzyme glycerol-3-phosphate dehydrogenase [NAD(+)] to synthesize sn-glycerol 3-phosphate. Second, the mitochondrial outer membrane enzyme glycerol-3-phosphate acyltransferase esterifies an acyl-group to the sn-1 position of sn-glycerol 3-phosphate to form 1-acyl-sn-glycerol 3-phosphate (lysophosphatidic acid or LPA). The next three steps are localized to the endoplasmic reticulum membrane. The enzyme 1-acyl-sn-glycerol-3-phosphate acyltransferase converts LPA into phosphatidic acid (1,2-diacyl-sn-glycerol 3-phosphate) by esterifying an acyl-group to the sn-2 position of the glycerol backbone. Next, magnesium-dependent phosphatidate phosphatase catalyzes the conversion of phosphatidic acid into diacylglycerol. Last, the enzyme diacylglycerol O-acyltransferase synthesizes triacylglycerol from diacylglycerol and a fatty acyl-CoA.

References
PMID 18238778, PMID 21873652, PMID 16214399, PMID 8944226, PMID 24549054, PMID 7772607, PMID 14702039, PMID 17974005